# Cardiolipin Biosynthesis CL(13:0/21:0/22:0/24:0) (PW272093)

Organism: Mus musculus
Category: Metabolic
Propagated by homology from PW197602

## Summary
Cardiolipin (CL) is an important component of the inner mitochondrial membrane where it constitutes about 20% of the total lipid composition. It is essential for the optimal function of numerous enzymes that are involved in mitochondrial energy metabolism (Wikipedia). Cardiolipin biosynthesis occurs mainly in the mitochondria, but there also exists an alternative synthesis route for CDP-diacylglycerol that takes place in the endoplasmic reticulum. This second route may supplement this pathway. All membrane-localized enzymes are coloured dark green in the image. First, dihydroxyacetone phosphate (or glycerone phosphate) from glycolysis is used by the cytosolic enzyme glycerol-3-phosphate dehydrogenase [NAD(+)] to synthesize sn-glycerol 3-phosphate. Second, the mitochondrial outer membrane enzyme glycerol-3-phosphate acyltransferase esterifies an acyl-group to the sn-1 position of sn-glycerol 3-phosphate to form 1-acyl-sn-glycerol 3-phosphate (lysophosphatidic acid or LPA). Third, the enzyme 1-acyl-sn-glycerol-3-phosphate acyltransferase converts LPA into phosphatidic acid (PA or 1,2-diacyl-sn-glycerol 3-phosphate) by esterifying an acyl-group to the sn-2 position of the glycerol backbone. PA is then transferred to the inner mitochondrial membrane to continue cardiolipin synthesis. Fourth, magnesium-dependent phosphatidate cytidylyltransferase catalyzes the conversion of PA into CDP-diacylglycerol. Fifth, CDP-diacylglycerol--glycerol-3-phosphate 3-phosphatidyltransferase synthesizes phosphatidylglycerophosphate (PGP). Sixth, phosphatidylglycerophosphatase and protein-tyrosine phosphatase dephosphorylates PGP to form phosphatidylglycerol (PG). Last, cardiolipin synthase catalyzes the synthesis of cardiolipin by transferring a phosphatidyl group from a second CDP-diacylglycerol to PG. It requires a divalent metal cation cofactor.

## Proteins
Glycerol-3-phosphate dehydrogenase [NAD(+)], cytoplasmic (Gpd1, P13707); Glycerol-3-phosphate dehydrogenase [NAD(+)], cytoplasmic (Gpd1, Q5DTS5); 1-Acyl-sn-glycerol-3-phosphate acyltransferase epsilon (Agpat5, Q9D1E8); 1-acyl-sn-glycerol-3-phosphate acyltransferase epsilon (Agpat5, Q8CGN6); Phosphatidate cytidylyltransferase 2 (Cds2, Q99L43); Phosphatidate cytidylyltransferase 2 (Cds2, Q6NSU1); CDP-diacylglycerol--glycerol-3-phosphate 3-phosphatidyltransferase, mitochondrial (Pgs1, Q8BHF7); CDP-diacylglycerol--glycerol-3-phosphate 3-phosphatidyltransferase, mitochondrial (Pgs1, Q8R4R7); Phosphatidylglycerophosphatase and protein-tyrosine phosphatase 1 (Ptpmt1, Q66GT5); Phosphatidylglycerophosphatase and protein-tyrosine phosphatase 1 (Ptpmt1, Q9D622); Glycerol-3-phosphate acyltransferase; Cardiolipin synthase

## Genes in the diagram
Gpam, Crls1

## Metabolites
CDP-DG(22:0/24:0); Coenzyme A; Cytidine monophosphate; Cytidine triphosphate; Dihydroxyacetone phosphate; Glycerol 3-phosphate; Heneicosanoyl-CoA; Hydrogen Ion; NAD; NADH; PG(16:0/16:0); Phosphate; Pyrophosphate; Tridecanoyl-CoA; Water

## Reactions among these elements
1. Dihydroxyacetone phosphate + NADH => Glycerol 3-phosphate + NAD; enzyme: Glycerol-3-phosphate dehydrogenase [NAD(+)], cytoplasmic (Gpd1)